One subsystem of lacAnaerobicNo3 (SBRG/MetPath), a genome-scale metabolic model of Escherichia coli str. K-12 substr. MG1655: 112 reactions and 82 genes.

1. Silver transport out via proton antiport
   Silver [cytosol] + H+ [extracellular space] => H+ [cytosol] + Silver [extracellular space]
   Genes: cusC and cusF and cusB and cusA

2. Aerobactin reductase
   2 Aerobactin + FADH2 => 2 Aerobactin minus Fe3 + FAD + 2 Fe2+ + 2 H+  (cytosol)

3. Aerobactin secretion (to periplasm)
   Aerobactin minus Fe3 [cytosol] + H+ [periplasm] => H+ [cytosol] + Aerobactin minus Fe3 [periplasm]

4. Iron (Fe+2) transport out via proton antiport (periplasm)
   Fe2+ [cytosol] + H+ [periplasm] => H+ [cytosol] + Fe2+ [periplasm]
   Genes: fieF

5. Iron (II) transport via ABC system (periplasm)
   ATP [cytosol] + H2O [cytosol] + Fe2+ [periplasm] => ADP [cytosol] + Fe2+ [cytosol] + H+ [cytosol] + Phosphate [cytosol]
   Genes: feoB

6. Iron (II) transport in via proton symport (periplasm)
   Fe2+ [periplasm] + H+ [periplasm] => Fe2+ [cytosol] + H+ [cytosol]
   Genes: mntH

7. Iron (+2) transport in via permease (no H+)
   Fe2+ [periplasm] => Fe2+ [cytosol]
   Genes: zupT

8. Ferroxidase, EC 1.16.3.1
   4 Fe2+ + 4 H+ + O2 => 4 Fe3+ + 2 H2O  (periplasm)
   Genes: cueO

9. Iron (III) transport via ABC system (periplasm to cytoplasm), EC 3.6.3.30
   ATP [cytosol] + H2O [cytosol] + Fe3+ [periplasm] => ADP [cytosol] + Fe3+ [cytosol] + H+ [cytosol] + Phosphate [cytosol]

10. Aerobactin reductase
   2 Aerobactin + Reduced FMN => 2 Aerobactin minus Fe3 + 2 Fe2+ + FMN + 2 H+  (cytosol)

11. Aerobactin reductase
   2 Aerobactin + Reduced riboflavin => 2 Aerobactin minus Fe3 + 2 Fe2+ + 2 H+ + Riboflavin  (cytosol)

12. Aerobactin Fe-loading reaction (spontaneous)
   Aerobactin minus Fe3 + Fe3+ => Aerobactin  (extracellular space)
   Genes: none (spontaneous)

13. Calcium (Ca+2) transport out via proton antiport (periplasm)
   Calcium [cytosol] + H+ [periplasm] => H+ [cytosol] + Calcium [periplasm]
   Genes: chaA

14. Calcium / sodium antiporter (1:1)
   Calcium [cytosol] + Sodium [periplasm] <=> Sodium [cytosol] + Calcium [periplasm]
   Genes: yrbG

15. Chloride transport out via proton antiport (2:1) (periplasm)
   H+ [cytosol] + 2 Chloride [periplasm] => 2 Chloride [cytosol] + H+ [periplasm]
   Genes: clcA or clcB

16. Coprogen(Fe(III)) reductase
   2 Coprogen + FADH2 => 2 Coprogen unloaded (no Fe(III)) + FAD + 2 Fe2+ + 2 H+  (cytosol)

17. Coprogen unloaded secretion
   Coprogen unloaded (no Fe(III)) [cytosol] + H+ [periplasm] => H+ [cytosol] + Coprogen unloaded (no Fe(III)) [periplasm]

18. Coprogen unloaded secretion (extracellular)
   Coprogen unloaded (no Fe(III)) [periplasm] + H+ [periplasm] => H+ [cytosol] + Coprogen unloaded (no Fe(III)) [extracellular space]

19. Coprogen Fe-loading reaction (spontaneaous)
   Coprogen unloaded (no Fe(III)) + Fe3+ => Coprogen  (extracellular space)
   Genes: none (spontaneous)

20. Coprogen(Fe(III)) reductase
   2 Coprogen + Reduced FMN => 2 Coprogen unloaded (no Fe(III)) + 2 Fe2+ + FMN + 2 H+  (cytosol)

21. Coprogen(Fe(III)) reductase
   2 Coprogen + Reduced riboflavin => 2 Coprogen unloaded (no Fe(III)) + 2 Fe2+ + 2 H+ + Riboflavin  (cytosol)

22. Copper (Cu +1) ABC transporter (periplasm), EC 3.6.3.54
   ATP [cytosol] + Cu+ [cytosol] + H2O [cytosol] => ADP [cytosol] + H+ [cytosol] + Phosphate [cytosol] + Cu+ [periplasm]
   Genes: copA

23. Cuprous Oxidase (Cu+1), EC 1.16.3
   4 Cu+ + 4 H+ + O2 => 4 Cu2+ + 2 H2O  (periplasm)
   Genes: cueO

24. Copper transport in via permease (no H+)
   Cu2+ [periplasm] => Cu2+ [cytosol]
   Genes: zupT

25. Copper (Cu+2) ABC transporter (periplasm), EC 3.6.3, 3.6.3.4
   ATP [cytosol] + Cu2+ [cytosol] + H2O [cytosol] => ADP [cytosol] + H+ [cytosol] + Phosphate [cytosol] + Cu2+ [periplasm]
   Genes: zntA

26. Cyanide sulfurtransferase (periplasmic), EC 2.8.1.1
   Hydrogen cyanide + Thiosulfate => H+ + Sulfite + Thiocyanate  (periplasm)
   Genes: pspE

27. FMNH2-dependent monooxygenase, EC 1.14.14.5
   Reduced FMN + Isethionic acid + O2 => FMN + Glycolaldehyde + H+ + H2O + Sulfite  (cytosol)
   Genes: ssuD

28. FMNH2-dependent monooxygenase (methanesulfonate), EC 1.14.14.34, 1.14.14.5, 1.14.14.
   Reduced FMN + Methanesulfonate + O2 => Formaldehyde + FMN + H+ + H2O + Sulfite  (cytosol)
   Genes: ssuD

29. FMNH2-dependent monooxygenase (ethanesulfonate)
   Ethanesulfonate + Reduced FMN + O2 => Acetaldehyde + FMN + H+ + H2O + Sulfite  (cytosol)
   Genes: ssuD

30. FMNH2-dependent monooxygenase (butanesulfonate), EC 1.14.14.5
   Butanesulfonate + Reduced FMN + O2 => Butanal + FMN + H+ + H2O + Sulfite  (cytosol)
   Genes: ssuD

31. FMNH2-dependent monooxygenase (sulfoacetate)
   Reduced FMN + O2 + Sulfoacetate => FMN + Glyoxylate + H+ + H2O + Sulfite  (cytosol)
   Genes: ssuD

32. Iron transport from ferric-dicitrate via ABC system (periplasm)
   ATP [cytosol] + H2O [cytosol] + Fe(III)dicitrate [periplasm] => ADP [cytosol] + 2 Citrate [cytosol] + Fe3+ [cytosol] + H+ [cytosol] + Phosphate [cytosol]
   Genes: fecB and fecC and fecD and fecE

33. Ferric 2,3-dihydroxybenzoylserine transport via ABC system (periplasm)
   ATP [cytosol] + H2O [cytosol] + Ferric 2,3-dihydroxybenzoylserine [periplasm] => ADP [cytosol] + Ferric 2,3-dihydroxybenzoylserine [cytosol] + H+ [cytosol] + Phosphate [cytosol]
   Genes: fepB and fepC and fepD and fepG

34. Release of Fe(III) from ferric 2,3-dihydroxybenzoylserine
   Ferric 2,3-dihydroxybenzoylserine => 2,3-dihydroxybenzoylserine + Fe3+  (cytosol)

35. Ferric-dicitrate transport via ABC system (periplasm)
   ATP [cytosol] + H2O [cytosol] + Fe(III)hydroxamate [periplasm] => ADP [cytosol] + Fe(III)hydroxamate [cytosol] + H+ [cytosol] + Phosphate [cytosol]
   Genes: fhuB and fhuC and fhuD

36. Fe(III)hydroxamate reductase
   FADH2 + 2 Fe(III)hydroxamate => FAD + 2 Fe2+ + 2 Fe(III)hydoxamate, unloaded + 2 H+  (cytosol)

37. Fe(III)hydroxamate unloaded secretion
   Fe(III)hydoxamate, unloaded [cytosol] + H+ [periplasm] => H+ [cytosol] + Fe(III)hydoxamate, unloaded [periplasm]

38. Fe(III)hydroxamate unloaded secretion (extracellular)
   Fe(III)hydoxamate, unloaded [periplasm] + H+ [periplasm] => H+ [cytosol] + Fe(III)hydoxamate, unloaded [extracellular space]

39. Fe(III) hydroxamate Fe-loading reaction (spontaneaous)
   Fe3+ + Fe(III)hydoxamate, unloaded => Fe(III)hydroxamate  (extracellular space)
   Genes: none (spontaneous)

40. Fe(III)hydroxamate reductase
   2 Fe(III)hydroxamate + Reduced FMN => 2 Fe2+ + 2 Fe(III)hydoxamate, unloaded + FMN + 2 H+  (cytosol)

41. Fe(III)hydroxamate reductase
   2 Fe(III)hydroxamate + Reduced riboflavin => 2 Fe2+ + 2 Fe(III)hydoxamate, unloaded + 2 H+ + Riboflavin  (cytosol)

42. Ferrichrome transport via ABC system (periplasm), EC 3.6.3.34
   ATP [cytosol] + H2O [cytosol] + Ferrichrome [periplasm] => ADP [cytosol] + Ferrichrome [cytosol] + H+ [cytosol] + Phosphate [cytosol]
   Genes: fhuB and fhuC and fhuD

43. Ferrichrome reductase
   FADH2 + 2 Ferrichrome => FAD + 2 Fe2+ + 2 Ferrichrome minus Fe(III) + 2 H+  (cytosol)

44. Ferrichrome (minus Fe) secretion (to periplasm)
   Ferrichrome minus Fe(III) [cytosol] + H+ [periplasm] => H+ [cytosol] + Ferrichrome minus Fe(III) [periplasm]

45. Ferrichrome (minus Fe) secretion (to extracellular)
   Ferrichrome minus Fe(III) [periplasm] + H+ [periplasm] => H+ [cytosol] + Ferrichrome minus Fe(III) [extracellular space]

46. Ferrichrome Fe(III)-loading reaction (spontaneous)
   Fe3+ + Ferrichrome minus Fe(III) => Ferrichrome  (extracellular space)
   Genes: none (spontaneous)

47. Ferrichrome reductase
   2 Ferrichrome + Reduced FMN => 2 Fe2+ + 2 Ferrichrome minus Fe(III) + FMN + 2 H+  (cytosol)

48. Ferrichrome reductase
   2 Ferrichrome + Reduced riboflavin => 2 Fe2+ + 2 Ferrichrome minus Fe(III) + 2 H+ + Riboflavin  (cytosol)

49. Fe-enterobactin transport via ABC system (periplasm), EC 3.6.3.34
   ATP [cytosol] + H2O [cytosol] + Fe-enterobactin [periplasm] => ADP [cytosol] + Fe-enterobactin [cytosol] + H+ [cytosol] + Phosphate [cytosol]
   Genes: fepB and fepC and fepD and fepG

50. Enterochelin Esterase (Fe containing)
   Fe-enterobactin + 3 H2O => 3 2,3-dihydroxybenzoylserine + Fe3+ + 3 H+  (cytosol)
   Genes: fes

51. Fe-enterobactin reduction (Fe(III)-unloading)
   FADH2 + 2 Fe-enterobactin => 2 Enterochelin + FAD + 2 Fe2+ + 2 H+  (cytosol)

52. Enterochelin Esterase, EC 3.1.1
   Enterochelin + 3 H2O => 3 2,3-dihydroxybenzoylserine + 3 H+  (cytosol)
   Genes: fes

53. Fe-enterobactin reduction (Fe(III)-unloading)
   2 Fe-enterobactin + Reduced FMN => 2 Enterochelin + 2 Fe2+ + FMN + 2 H+  (cytosol)

54. Fe-enterobactin reduction (Fe(III)-unloading)
   2 Fe-enterobactin + Reduced riboflavin => 2 Enterochelin + 2 Fe2+ + 2 H+ + Riboflavin  (cytosol)

55. Enterochelin transport (secretion periplasm)
   Enterochelin [periplasm] + H+ [periplasm] => H+ [cytosol] + Enterochelin [extracellular space]
   Genes: tolC

56. Enterobactin Fe(III) binding (spontaneous)
   Enterochelin + Fe3+ => Fe-enterobactin  (extracellular space)
   Genes: none (spontaneous)

57. Ferroxamine transport via ABC system (periplasm)
   ATP [cytosol] + H2O [cytosol] + Ferroxamine [periplasm] => ADP [cytosol] + Ferroxamine [cytosol] + H+ [cytosol] + Phosphate [cytosol]
   Genes: fhuB and fhuC and fhuD

58. Ferroxamine reductase
   FADH2 + 2 Ferroxamine => FAD + 2 Fe2+ + 2 Ferroxamine minus Fe(3) + 2 H+  (cytosol)
   Genes: fhuF

59. Ferroxamine (minus Fe3) secretion (to periplasm)
   Ferroxamine minus Fe(3) [cytosol] + H+ [periplasm] => H+ [cytosol] + Ferroxamine minus Fe(3) [periplasm]

60. Ferroxamine (minus Fe3) secretion (to extracellular)
   Ferroxamine minus Fe(3) [periplasm] + H+ [periplasm] => H+ [cytosol] + Ferroxamine minus Fe(3) [extracellular space]

61. Ferroxamine Fe3-loading reaction (spontaneous)
   Fe3+ + Ferroxamine minus Fe(3) => Ferroxamine  (extracellular space)
   Genes: none (spontaneous)

62. Ferroxamine reductase
   2 Ferroxamine + Reduced FMN => 2 Fe2+ + 2 Ferroxamine minus Fe(3) + FMN + 2 H+  (cytosol)
   Genes: fhuF

63. Ferroxamine reductase
   2 Ferroxamine + Reduced riboflavin => 2 Fe2+ + 2 Ferroxamine minus Fe(3) + 2 H+ + Riboflavin  (cytosol)
   Genes: fhuF

64. Hydrogen sulfide oxidation
   Hydrogen sulfide + 2 O2 => 2 H+ + Sulfate  (cytosol)

65. Mercury (Hg+2) ABC transporter (periplasm)
   ATP [cytosol] + H2O [cytosol] + Hg2+ [cytosol] => ADP [cytosol] + H+ [cytosol] + Phosphate [cytosol] + Hg2+ [periplasm]
   Genes: zntA

66. Mercury (Hg+2) transport out via proton antiport (periplasm)
   Hg2+ [cytosol] + H+ [periplasm] => H+ [cytosol] + Hg2+ [periplasm]
   Genes: fieF

67. Magnesium (Mg+2) transport in/out via proton antiport (periplasm)
   2 H+ [cytosol] + Magnesium [periplasm] <=> Magnesium [cytosol] + 2 H+ [periplasm]

68. Magnesium (+2) transport in via diffusion
   Magnesium [periplasm] => Magnesium [cytosol]
   Genes: corA

69. Magnesium (Mg+2) ABC transporter (ubtake, periplasm), EC 3.6.3.2
   ATP [cytosol] + H2O [cytosol] + Magnesium [periplasm] => ADP [cytosol] + H+ [cytosol] + Magnesium [cytosol] + Phosphate [cytosol]
   Genes: mgtA

70. Molybdate transport via ABC system (periplasm), EC 3.6.3.29
   ATP [cytosol] + H2O [cytosol] + Molybdate [periplasm] => ADP [cytosol] + H+ [cytosol] + Molybdate [cytosol] + Phosphate [cytosol]
   Genes: (modA and modB and modC) or (cysA and cysU and cysW and sbp) or (cysA and cysP and cysU and cysW)

71. Nitrious oxide transport (diffusion)
   Nitrous oxide [periplasm] <=> Nitrous oxide [cytosol]
   Genes: none (spontaneous)

72. Sodium proton antiporter (H:NA is 1.5) (periplasm)
   2 Sodium [cytosol] + 3 H+ [periplasm] => 3 H+ [cytosol] + 2 Sodium [periplasm]
   Genes: nhaB

73. Sodium proton antiporter (H:NA is 2) (periplasm)
   Sodium [cytosol] + 2 H+ [periplasm] => 2 H+ [cytosol] + Sodium [periplasm]
   Genes: nhaA

74. Sodium transport out via proton antiport (cytoplasm to periplasm)
   Sodium [cytosol] + H+ [periplasm] => H+ [cytosol] + Sodium [periplasm]
   Genes: mdfA or chaA

75. Ammonia reversible transport (periplasm)
   Ammonium [periplasm] <=> Ammonium [cytosol]
   Genes: amtB (can also be spontaneous)

76. NO transport (diffusion)
   Nitric oxide [periplasm] <=> Nitric oxide [cytosol]
   Genes: none (spontaneous)

77. O2 transport via diffusion (periplasm)
   O2 [periplasm] <=> O2 [cytosol]
   Genes: none (spontaneous)

78. Phosphate reversible transport via symport (periplasm)
   H+ [periplasm] + Phosphate [periplasm] <=> H+ [cytosol] + Phosphate [cytosol]
   Genes: pitB or pitA

79. Phosphate transport via ABC system (uptake, periplasm), EC 3.6.3.27
   ATP [cytosol] + H2O [cytosol] + Phosphate [periplasm] => ADP [cytosol] + H+ [cytosol] + 2 Phosphate [cytosol]
   Genes: pstA and pstB and pstC and pstS

80. Selenate transport via proton symport (periplasm)
   2 H+ [periplasm] + Selenate [periplasm] => 2 H+ [cytosol] + Selenate [cytosol]
   Genes: cysA and cysP and cysU and cysW

81. Selenate reductase
   Menaquinol 8 + Selenate => H2O + Menaquinone 8 + Selenite  (cytosol)
   Genes: ynfE and ynfF and ynfG and ynfH

82. Selenate glutathione reductase
   4 Reduced glutathione + 2 H+ + Selenite => Selenodiglutathione + Oxidized glutathione + 3 H2O  (cytosol)

83. Selenate glutathione reductase II
   Selenodiglutathione + H+ + NADPH => Glutathiolselenolate + Reduced glutathione + NADP+  (cytosol)

84. Selenate glutathione reductase III
   Glutathiolselenolate + NADPH => Reduced glutathione + NADP+ + Selenide  (cytosol)

85. Arsenate reductase, EC 1.20.4.1
   Arsenate + 2 Reduced glutathione => Arsenite + Oxidized glutathione + H2O  (cytosol)
   Genes: arsC and grxB

86. Selenite transport via proton symport (periplasm)
   H+ [periplasm] + Selenite [periplasm] => H+ [cytosol] + Selenite [cytosol]
   Genes: cysA and cysP and cysU and cysW

87. SO2 transport via diffusion (periplasm)
   Sulfur dioxide [periplasm] <=> Sulfur dioxide [cytosol]
   Genes: none (spontaneous)

88. Sulfate transport in via proton symport (periplasm to cytoplasm)
   H+ [periplasm] + Sulfate [periplasm] => H+ [cytosol] + Sulfate [cytosol]
   Genes: dauA

89. Sulfate transport via ABC system (periplasm), EC 3.6.3.25
   ATP [cytosol] + H2O [cytosol] + Sulfate [periplasm] => ADP [cytosol] + H+ [cytosol] + Phosphate [cytosol] + Sulfate [cytosol]
   Genes: (cysA and cysP and cysU and cysW) or (modA and modB and modC) or (cysA and cysU and cysW and sbp)

90. Thiosulfate transport via ABC system (periplasm), EC 3.6.3.25
   ATP [cytosol] + H2O [cytosol] + Thiosulfate [periplasm] => ADP [cytosol] + H+ [cytosol] + Phosphate [cytosol] + Thiosulfate [cytosol]
   Genes: (cysA and cysP and cysU and cysW) or (cysA and cysU and cysW and sbp)

91. Tungstate transport via ABC system (periplasm), EC 3.6.3.55
   ATP [cytosol] + H2O [cytosol] + Tungstate [periplasm] => ADP [cytosol] + H+ [cytosol] + Phosphate [cytosol] + Tungstate [cytosol]
   Genes: modA and modB and modC

92. Cadmium (Cd+2) ABC transporter (periplasm), EC 3.6.3.3, 3.6.3.46
   ATP [cytosol] + Cadmium [cytosol] + H2O [cytosol] => ADP [cytosol] + H+ [cytosol] + Phosphate [cytosol] + Cadmium [periplasm]
   Genes: zntA

93. Cadmium (+2) transport in via permease (no H+)
   Cadmium [periplasm] => Cadmium [cytosol]
   Genes: zupT

94. Cadmium (Cd+2) transport out via proton antiport (periplasm)
   Cadmium [cytosol] + H+ [periplasm] => H+ [cytosol] + Cadmium [periplasm]
   Genes: fieF or zitB

95. Cobalt (Co+2) ABC transporter (periplasm)
   ATP [cytosol] + Co2+ [cytosol] + H2O [cytosol] => ADP [cytosol] + H+ [cytosol] + Phosphate [cytosol] + Co2+ [periplasm]
   Genes: zntA

96. Cobalt transport in via permease (no H+)
   Co2+ [periplasm] => Co2+ [cytosol]
   Genes: zupT or corA

97. Cobalt (Co+2) transport out via proton antiport (periplasm)
   Co2+ [cytosol] + H+ [periplasm] => H+ [cytosol] + Co2+ [periplasm]
   Genes: zitB or fieF

98. Potassium ABC transporter (periplasm), EC 3.6.3.10, 3.6.3.12
   ATP [cytosol] + H2O [cytosol] + Potassium [periplasm] => ADP [cytosol] + H+ [cytosol] + Potassium [cytosol] + Phosphate [cytosol]
   Genes: (kdpA and kdpB and kdpC) or (kdpA and kdpB and kdpC and kdpF)

99. Potassium transport out via proton antiport (periplasm)
   Potassium [cytosol] + H+ [periplasm] => H+ [cytosol] + Potassium [periplasm]
   Genes: chaA or mdfA or kefB or kefC

100. Potassium transport in via proton symport (periplasm)
   H+ [periplasm] + Potassium [periplasm] => H+ [cytosol] + Potassium [cytosol]
   Genes: (sapD and trkA and trkH) or kch or (sapD and trkA and trkG) or kup

101. Manganese (Mn+2) transport out via proton antiport (periplasm)
   Mn2+ [cytosol] + H+ [periplasm] => H+ [cytosol] + Mn2+ [periplasm]
   Genes: fieF or zitB

102. Manganese transport in via permease (no H+)
   Mn2+ [periplasm] => Mn2+ [cytosol]
   Genes: zupT

103. Nickle (Ni+2) ABC transporter (periplasm), EC 3.6.3.24
   ATP [cytosol] + H2O [cytosol] + Nickel [cytosol] => ADP [cytosol] + H+ [cytosol] + Phosphate [cytosol] + Nickel [periplasm]
   Genes: zntA

104. Nickel (+2) transport in via permease (no H+)
   Nickel [periplasm] => Nickel [cytosol]
   Genes: corA

105. Nickle (Ni+2) transport out via proton antiport (periplasm)
   Nickel [cytosol] + H+ [periplasm] => H+ [cytosol] + Nickel [periplasm]
   Genes: fieF or zitB

106. Nickel transport via ABC system (uptake, periplasm), EC 3.6.3.24
   ATP [cytosol] + H2O [cytosol] + Nickel [periplasm] => ADP [cytosol] + H+ [cytosol] + Nickel [cytosol] + Phosphate [cytosol]
   Genes: (nikA and nikB and nikC and nikD and nikE) or mgtA

107. Nitrite transport in via proton symport, reversible (periplasm)
   H+ [periplasm] + Nitrite [periplasm] <=> H+ [cytosol] + Nitrite [cytosol]
   Genes: nirC or narK

108. Nitrate transport in via nitrite antiport (periplasm)
   Nitrite [cytosol] + Nitrate [periplasm] => Nitrate [cytosol] + Nitrite [periplasm]
   Genes: narK or narU

109. Zinc (Zn+2) ABC transporter, efflux (periplasm), EC 3.6.3.5
   ATP [cytosol] + H2O [cytosol] + Zinc [cytosol] => ADP [cytosol] + H+ [cytosol] + Phosphate [cytosol] + Zinc [periplasm]
   Genes: zntA

110. Zinc transport in via permease (no H+)
   Zinc [periplasm] => Zinc [cytosol]
   Genes: zupT

111. Zinc (Zn+2) transport out via proton antiport (periplasm)
   Zinc [cytosol] + H+ [periplasm] => H+ [cytosol] + Zinc [periplasm]
   Genes: fieF or zitB

112. Zinc (Zn+2) transport via ABC system (periplasm), EC 3.6.3.5
   ATP [cytosol] + H2O [cytosol] + Zinc [periplasm] => ADP [cytosol] + H+ [cytosol] + Phosphate [cytosol] + Zinc [cytosol]
   Genes: znuA and znuB and znuC

Subsystem: Inorganic Ion Transport and Metabolism